One subsystem of AGORA2 Clostridiaceae nov ERR2221361, a genome-scale metabolic model of Clostridiaceae nov ERR2221361, version 2.01: 182 reactions and 21 genes (part 2 of 2).

reaction | equation | compartment | EC | gene rule | PMID
anteisoheptadecanoyl-CDPdiacylglycerol-serine O-phosphatidyltransferase | CDP-1,2-dianteisoheptadecanoylglycerol (14-methyl-hexadecanoyl, anteiso-C17) + L-serine → CMP + H+ + Phosphatidylserine (14-methyl-hexadecanoyl, anteiso-C17) | cytosol | 2.7.8.8 | ERR2221361.contigs.RAST.CDS.3268 | -
anteisoheptadecanoyl-phosphatidylserine decarboxylase | H+ + Phosphatidylserine (14-methyl-hexadecanoyl, anteiso-C17) → CO2 + Phosphatidylethanolamine (14-methyl-hexadecanoyl, anteiso-C17) | cytosol | 4.1.1.65 | ERR2221361.contigs.RAST.CDS.27 | -
isotetradecanoyl-glycerol-3-phosphate O-acyltransferase | Glycerol 3-phosphate + H+ + fa1coa,Iso-C14:0 CoA Isotetradecanoyl-CoA → 1-isotetradecanoyl-sn-glycerol 3-phosphate (12-methyl-tridecanoyl, iso-C14) + CoA | cytosol | 2.3.1.15 | unknown gene and ERR2221361.contigs.RAST.CDS.2567 | -
isotetradecanoyl-1-acylglycerol-3-phosphate O-acyltransferase | 1-isotetradecanoyl-sn-glycerol 3-phosphate (12-methyl-tridecanoyl, iso-C14) + fa1coa,Iso-C14:0 CoA Isotetradecanoyl-CoA → CoA + H+ + 1,2-diisotetradecanoyl-sn-glycerol 3-phosphate (12-methyl-tridecanoyl, iso-C14) | cytosol | 2.3.1.51 | ERR2221361.contigs.RAST.CDS.2040 or ERR2221361.contigs.RAST.CDS.639 or ERR2221361.contigs.RAST.CDS.3 | -
isotetradecanoyl-phosphatidate cytidylyltransferase | CTP + H+ + 1,2-diisotetradecanoyl-sn-glycerol 3-phosphate (12-methyl-tridecanoyl, iso-C14) → CDP-1,2-diisotetradecanoylglycerol (12-methyl-tridecanoyl, iso-C14) + Diphosphate | cytosol | 2.7.7.41 | ERR2221361.contigs.RAST.CDS.2541 | -
isotetradecanoyl-CDPdiacylglycerolsn-glycerol-3-phosphate 3-phosphatidyltransferase | CDP-1,2-diisotetradecanoylglycerol (12-methyl-tridecanoyl, iso-C14) + Glycerol 3-phosphate → CMP + H+ + Phosphatidylglycerophosphate (12-methyltridecanoyl, iso-C14) | cytosol | 2.7.8.5 | ERR2221361.contigs.RAST.CDS.3342 or ERR2221361.contigs.RAST.CDS.1265 or ERR2221361.contigs.RAST.CDS.2519 | -
isotetradecanoyl-Phosphatidylglycerophosphate phosphohydrolase | H2O + Phosphatidylglycerophosphate (12-methyltridecanoyl, iso-C14) → Phosphatidylglycerol (12-methyltridecanoyl, iso-C14) + phosphate | cytosol | 3.1.3.27 | ERR2221361.contigs.RAST.CDS.1199 | -
isotetradecanoyl-CDPdiacylglycerol-serine O-phosphatidyltransferase | CDP-1,2-diisotetradecanoylglycerol (12-methyl-tridecanoyl, iso-C14) + L-serine → CMP + H+ + Phosphatidylserine (12-methyl-tridecanoyl, iso-C14) | cytosol | 2.7.8.8 | ERR2221361.contigs.RAST.CDS.3268 | -
isotetradecanoyl-phosphatidylserine decarboxylase | H+ + Phosphatidylserine (12-methyl-tridecanoyl, iso-C14) → CO2 + Phosphatidylethanolamine (12-methyl-tridecanoyl, iso-C14) | cytosol | 4.1.1.65 | ERR2221361.contigs.RAST.CDS.27 | -
isopentadecanoyl-glycerol-3-phosphate O-acyltransferase | Glycerol 3-phosphate + H+ + fa3coa,Iso-C15:0 CoA Isopentadecanoyl-CoA → 1-isopentadecanoyl-sn-glycerol 3-phosphate (13-methyl-tetradecanoyl, iso-C15) + CoA | cytosol | 2.3.1.15 | unknown gene and ERR2221361.contigs.RAST.CDS.2567 | -
isopentadecanoyl-1-acylglycerol-3-phosphate O-acyltransferase | 1-isopentadecanoyl-sn-glycerol 3-phosphate (13-methyl-tetradecanoyl, iso-C15) + fa3coa,Iso-C15:0 CoA Isopentadecanoyl-CoA → CoA + H+ + 1,2-diisopentadecanoyl-sn-glycerol 3-phosphate (13-methyl-tetradecanoyl, iso-C15) | cytosol | 2.3.1.51 | ERR2221361.contigs.RAST.CDS.639 or ERR2221361.contigs.RAST.CDS.3 or ERR2221361.contigs.RAST.CDS.2040 | -
isopentadecanoyl-phosphatidate cytidylyltransferase | CTP + H+ + 1,2-diisopentadecanoyl-sn-glycerol 3-phosphate (13-methyl-tetradecanoyl, iso-C15) → CDP-1,2-diisopentadecanoylglycerol (13-methyl-tetradecanoyl, iso-C15) + Diphosphate | cytosol | 2.7.7.41 | ERR2221361.contigs.RAST.CDS.2541 | -
isopentadecanoyl-CDPdiacylglycerolsn-glycerol-3-phosphate 3-phosphatidyltransferase | CDP-1,2-diisopentadecanoylglycerol (13-methyl-tetradecanoyl, iso-C15) + Glycerol 3-phosphate → CMP + H+ + Phosphatidylglycerophosphate (13-methyltetradecanoyl, iso-C15) | cytosol | 2.7.8.5 | ERR2221361.contigs.RAST.CDS.2519 or ERR2221361.contigs.RAST.CDS.3342 or ERR2221361.contigs.RAST.CDS.1265 | -
isopentadecanoyl-Phosphatidylglycerophosphate phosphohydrolase | H2O + Phosphatidylglycerophosphate (13-methyltetradecanoyl, iso-C15) → Phosphatidylglycerol (13-methyltetradecanoyl, iso-C15) + phosphate | cytosol | 3.1.3.27 | ERR2221361.contigs.RAST.CDS.1199 | -
isopentadecanoyl-CDPdiacylglycerol-serine O-phosphatidyltransferase | CDP-1,2-diisopentadecanoylglycerol (13-methyl-tetradecanoyl, iso-C15) + L-serine → CMP + H+ + Phosphatidylserine (13-methyl-tetradecanoyl, iso-C15) | cytosol | 2.7.8.8 | ERR2221361.contigs.RAST.CDS.3268 | -
isopentadecanoyl-phosphatidylserine decarboxylase | H+ + Phosphatidylserine (13-methyl-tetradecanoyl, iso-C15) → CO2 + Phosphatidylethanolamine (13-methyl-tetradecanoyl, iso-C15) | cytosol | 4.1.1.65 | ERR2221361.contigs.RAST.CDS.27 | -
isohexadecanoyl-glycerol-3-phosphate O-acyltransferase | Glycerol 3-phosphate + H+ + fa6coa,Iso-C16:0 CoA Isohexadecanoyl-CoA → 1-isohexadecanoyl-sn-glycerol 3-phosphate (14-methyl-pentadecanoyl, iso-C16) + CoA | cytosol | 2.3.1.15 | ERR2221361.contigs.RAST.CDS.2567 and unknown gene | -
isohexadecanoyl-1-acylglycerol-3-phosphate O-acyltransferase | 1-isohexadecanoyl-sn-glycerol 3-phosphate (14-methyl-pentadecanoyl, iso-C16) + fa6coa,Iso-C16:0 CoA Isohexadecanoyl-CoA → CoA + H+ + 1,2-diisohexadecanoyl-sn-glycerol 3-phosphate (14-methyl-pentadecanoyl, iso-C16) | cytosol | 2.3.1.51 | ERR2221361.contigs.RAST.CDS.639 or ERR2221361.contigs.RAST.CDS.3 or ERR2221361.contigs.RAST.CDS.2040 | -
isohexadecanoyl-phosphatidate cytidylyltransferase | CTP + H+ + 1,2-diisohexadecanoyl-sn-glycerol 3-phosphate (14-methyl-pentadecanoyl, iso-C16) → CDP-1,2-diisohexadecanoylglycerol (14-methyl-pentadecanoyl, iso-C16) + Diphosphate | cytosol | 2.7.7.41 | ERR2221361.contigs.RAST.CDS.2541 | -
isohexadecanoyl-CDPdiacylglycerolsn-glycerol-3-phosphate 3-phosphatidyltransferase | CDP-1,2-diisohexadecanoylglycerol (14-methyl-pentadecanoyl, iso-C16) + Glycerol 3-phosphate → CMP + H+ + Phosphatidylglycerophosphate (14-methylpentadecanoyl, iso-C16) | cytosol | 2.7.8.5 | ERR2221361.contigs.RAST.CDS.2519 or ERR2221361.contigs.RAST.CDS.1265 or ERR2221361.contigs.RAST.CDS.3342 | -
isohexadecanoyl-Phosphatidylglycerophosphate phosphohydrolase | H2O + Phosphatidylglycerophosphate (14-methylpentadecanoyl, iso-C16) → Phosphatidylglycerol (14-methylpentadecanoyl, iso-C16) + phosphate | cytosol | 3.1.3.27 | ERR2221361.contigs.RAST.CDS.1199 | -
isohexadecanoyl-CDPdiacylglycerol-serine O-phosphatidyltransferase | CDP-1,2-diisohexadecanoylglycerol (14-methyl-pentadecanoyl, iso-C16) + L-serine → CMP + H+ + Phosphatidylserine (14-methyl-pentadecanoyl, iso-C16) | cytosol | 2.7.8.8 | ERR2221361.contigs.RAST.CDS.3268 | -
isohexadecanoyl-phosphatidylserine decarboxylase | H+ + Phosphatidylserine (14-methyl-pentadecanoyl, iso-C16) → CO2 + Phosphatidylethanolamine (14-methyl-pentadecanoyl, iso-C16) | cytosol | 4.1.1.65 | ERR2221361.contigs.RAST.CDS.27 | -
isoheptadecanoyl-glycerol-3-phosphate O-acyltransferase | Glycerol 3-phosphate + fa11coa, Iso-C17:0 CoA Isoheptadecanoyl-CoA → 1-isoheptadecanoyl-sn-glycerol 3-phosphate (15-methyl-hexadecanoyl, iso-C17) + CoA | cytosol | 2.3.1.15 | unknown gene and ERR2221361.contigs.RAST.CDS.2567 | -
isoheptadecanoyl-1-acylglycerol-3-phosphate O-acyltransferase | 1-isoheptadecanoyl-sn-glycerol 3-phosphate (15-methyl-hexadecanoyl, iso-C17) + fa11coa, Iso-C17:0 CoA Isoheptadecanoyl-CoA → CoA + 1,2-diisoheptadecanoyl-sn-glycerol 3-phosphate (15-methyl-hexadecanoyl, iso-C17) | cytosol | 2.3.1.51 | ERR2221361.contigs.RAST.CDS.2040 or ERR2221361.contigs.RAST.CDS.3 or ERR2221361.contigs.RAST.CDS.639 | -
isoheptadecanoyl-phosphatidate cytidylyltransferase | CTP + H+ + 1,2-diisoheptadecanoyl-sn-glycerol 3-phosphate (15-methyl-hexadecanoyl, iso-C17) → CDP-1,2-diisoheptadecanoylglycerol (15-methyl-hexadecanoyl, iso-C17) + Diphosphate | cytosol | 2.7.7.41 | ERR2221361.contigs.RAST.CDS.2541 | -
isoheptadecanoyl-CDPdiacylglycerolsn-glycerol-3-phosphate 3-phosphatidyltransferase | CDP-1,2-diisoheptadecanoylglycerol (15-methyl-hexadecanoyl, iso-C17) + Glycerol 3-phosphate → CMP + H+ + Phosphatidylglycerophosphate (15-methyl-hexadecanoyl, iso-C17) | cytosol | 2.7.8.5 | ERR2221361.contigs.RAST.CDS.1265 or ERR2221361.contigs.RAST.CDS.3342 or ERR2221361.contigs.RAST.CDS.2519 | -
isoheptadecanoyl-Phosphatidylglycerophosphate phosphohydrolase | H2O + Phosphatidylglycerophosphate (15-methyl-hexadecanoyl, iso-C17) → Phosphatidylglycerol (15-methyl-hexadecanoyl, iso-C17) + phosphate | cytosol | 3.1.3.27 | ERR2221361.contigs.RAST.CDS.1199 | -
isoheptadecanoyl-CDPdiacylglycerol-serine O-phosphatidyltransferase | CDP-1,2-diisoheptadecanoylglycerol (15-methyl-hexadecanoyl, iso-C17) + L-serine → CMP + H+ + Phosphatidylserine (15-methyl-hexadecanoyl, iso-C17) | cytosol | 2.7.8.8 | ERR2221361.contigs.RAST.CDS.3268 | -
isoheptadecanoyl-phosphatidylserine decarboxylase | H+ + Phosphatidylserine (15-methyl-hexadecanoyl, iso-C17) → CO2 + Phosphatidylethanolamine (15-methyl-hexadecanoyl, iso-C17) | cytosol | 4.1.1.65 | ERR2221361.contigs.RAST.CDS.27 | -
glycerol-3-phosphate cytidylyltransferase | CTP + Glycerol 3-phosphate + H+ → CDPglycerol + Diphosphate | cytosol | 2.7.7.39 | - | -
Glycerol-3-Phosphate Dehydrogenase (NAD) | Glycerol 3-phosphate + NAD+ ⇌ Dihydroxyacetone phosphate + H+ + NADH | cytosol | 1.1.1.94 | ERR2221361.contigs.RAST.CDS.2602 | -
glycerol-3-phosphate dehydrogenase (NADP) | Glycerol 3-phosphate + NADP+ → Dihydroxyacetone phosphate + H+ + NADPH | cytosol | 1.1.1.94 | ERR2221361.contigs.RAST.CDS.2602 | -
Phosphatidylserine syntase (n-C14:0) | CDP-1,2-ditetradecanoylglycerol + L-serine → CMP + H+ + phosphatidylserine (ditetradecanoyl, n-C14:0) | cytosol | 2.7.8.8 | ERR2221361.contigs.RAST.CDS.3268 | -
Phosphatidylserine decarboxylase (n-C14:0) | H+ + phosphatidylserine (ditetradecanoyl, n-C14:0) → CO2 + phosphatidylethanolamine (ditetradecanoyl, n-C14:0) | cytosol | 4.1.1.65 | ERR2221361.contigs.RAST.CDS.27 | -
anteisopentadecanoyl-UDP-glucosyltransferase (monoglucosyl) | 1,2-Dianteisopentadecanoyl-sn-glycerol + UDPglucose ⇌ H+ + Monoglucosyl-1,2 dianteisopentadecanoylglycerol + UDP | cytosol | - | ERR2221361.contigs.RAST.CDS.2908 | -
anteisopentadecanoyl-UDP-glucosyltransferase (diglucosyl) | Monoglucosyl-1,2 dianteisopentadecanoylglycerol + UDPglucose ⇌ Diglucosyl-1,2 dianteisopentadecanoylglycerol + H+ + UDP | cytosol | - | ERR2221361.contigs.RAST.CDS.2908 | -
apolipoprotein N acyl transferase | Acetyl-CoA + H2O + 2,3,4,5-Tetrahydrodipicolinate ⇌ N Acetyl L 2 amino 6 oxopimelate + CoA | cytosol | 2.3.1.- | ERR2221361.contigs.RAST.CDS.2813 | -
diacylglycerol kinase (n-C12:0) | 1,2-Diacyl-sn-glycerol (didodecanoyl, n-C12:0) + ATP → ADP + H+ + 1,2-didodecanoyl-sn-glycerol 3-phosphate | cytosol | 2.7.1.107 | ERR2221361.contigs.RAST.CDS.2455 | -
diacylglycerol kinase (n-C14:0) | 1,2-Diacyl-sn-glycerol (ditetradecanoyl, n-C14:0) + ATP → ADP + H+ + 1,2-ditetradecanoyl-sn-glycerol 3-phosphate | cytosol | 2.7.1.107 | ERR2221361.contigs.RAST.CDS.2455 | -
diacylglycerol kinase (n-C14:1) | 1,2-Diacyl-sn-glycerol (ditetradec-7-enoyl, n-C14:1) + ATP → ADP + H+ + 1,2-ditetradec-7-enoyl-sn-glycerol 3-phosphate | cytosol | 2.7.1.107 | ERR2221361.contigs.RAST.CDS.2455 | -
diacylglycerol kinase (n-C16:0) | 1,2-Diacyl-sn-glycerol (dihexadecanoyl, n-C16:0) + ATP → ADP + H+ + 1,2-dihexadecanoyl-sn-glycerol 3-phosphate | cytosol | 2.7.1.107 | ERR2221361.contigs.RAST.CDS.2455 | -
diacylglycerol kinase (n-C16:1) | 1,2-Diacyl-sn-glycerol (dihexadec-9-enoyl, n-C16:1) + ATP → ADP + H+ + 1,2-dihexadec-9-enoyl-sn-glycerol 3-phosphate | cytosol | 2.7.1.107 | ERR2221361.contigs.RAST.CDS.2455 | -
diacylglycerol kinase (n-C18:0) | 1,2-Diacyl-sn-glycerol (dioctadecanoyl, n-C18:0) + ATP → ADP + H+ + 1,2-dioctadecanoyl-sn-glycerol 3-phosphate | cytosol | 2.7.1.107 | ERR2221361.contigs.RAST.CDS.2455 | -
diacylglycerol kinase (n-C18:1) | 1,2-Diacyl-sn-glycerol (dioctadec-11-enoyl, n-C18:1) + ATP → ADP + H+ + 1,2-dioctadec-11-enoyl-sn-glycerol 3-phosphate | cytosol | 2.7.1.107 | ERR2221361.contigs.RAST.CDS.2455 | -
Glycerophosphodiester Phosphodiesterase (Glycerophosphocholine) | sn-Glycero-3-phosphocholine + H2O → Choline + Glycerol 3-phosphate + H+ | cytosol | 3.1.4.2, 3.1.4.46 | ERR2221361.contigs.RAST.CDS.3182 | -
anteisoheptadecanoyl-Diacylglycerol kinase | 1,2-Dianteisoheptadecanoyl-sn-glycerol + ATP → ADP + H+ + 1,2-dianteisoheptadecanoyl-sn-glycerol 3-phosphate (14-methyl-hexadecanoyl, anteiso-C17) | cytosol | 2.7.1.107 | ERR2221361.contigs.RAST.CDS.2455 | -
anteisopentadecanoyl-Diacylglycerol kinase | 1,2-Dianteisopentadecanoyl-sn-glycerol + ATP → ADP + H+ + 1,2-dianteisopentadecanoyl-sn-glycerol 3-phosphate (12-methyl-tetradecanoyl, anteiso-C15) | cytosol | 2.7.1.107 | ERR2221361.contigs.RAST.CDS.2455 | -
isoheptadecanoyl-Diacylglycerol kinase | 1,2-Diisoheptadecanoyl-sn-glycerol + ATP → ADP + H+ + 1,2-diisoheptadecanoyl-sn-glycerol 3-phosphate (15-methyl-hexadecanoyl, iso-C17) | cytosol | 2.7.1.107 | ERR2221361.contigs.RAST.CDS.2455 | -
isohexadecanoyl-Diacylglycerol kinase | 1,2-Diisohexadecanoyl-sn-glycerol + ATP → ADP + H+ + 1,2-diisohexadecanoyl-sn-glycerol 3-phosphate (14-methyl-pentadecanoyl, iso-C16) | cytosol | 2.7.1.107 | ERR2221361.contigs.RAST.CDS.2455 | -
isopentadecanoyl-Diacylglycerol kinase | 1,2-Diisopentadecanoyl-sn-glycerol + ATP → ADP + H+ + 1,2-diisopentadecanoyl-sn-glycerol 3-phosphate (13-methyl-tetradecanoyl, iso-C15) | cytosol | 2.7.1.107 | ERR2221361.contigs.RAST.CDS.2455 | -
isotetradecanoyl-Diacylglycerol kinase | 1,2-Diisotetradecanoyl-sn-glycerol + ATP → ADP + H+ + 1,2-diisotetradecanoyl-sn-glycerol 3-phosphate (12-methyl-tridecanoyl, iso-C14) | cytosol | 2.7.1.107 | ERR2221361.contigs.RAST.CDS.2455 | -
Lysophospholipase L1 (2-acylglycerophosphoethanolamine, n-C12:0) | 1-Acyl-sn-glycero-3-phosphoethanolamine (n-C12:0) + H2O → laurate + sn-Glycero-3-phosphoethanolamine + H+ | cytosol | 3.1.1.5 | ERR2221361.contigs.RAST.CDS.1759 or ERR2221361.contigs.RAST.CDS.2329 | -
Glycerophosphodiester phosphodiesterase (Glycerophosphoethanolamine) | sn-Glycero-3-phosphoethanolamine + H2O → Ethanolamine + Glycerol 3-phosphate + H+ | cytosol | 3.1.4.46 | ERR2221361.contigs.RAST.CDS.3182 | -
Lysophospholipase L1 (2-acylglycerophosphoethanolamine, n-C14:0) | 1-Acyl-sn-glycero-3-phosphoethanolamine (n-C14:0) + H2O → sn-Glycero-3-phosphoethanolamine + H+ + tetradecanoate (n-C14:0) | cytosol | 3.1.1.5 | ERR2221361.contigs.RAST.CDS.2329 or ERR2221361.contigs.RAST.CDS.1759 | -
Lysophospholipase L1 (2-acylglycerophosphoethanolamine, n-C14:1) | 1-Acyl-sn-glycero-3-phosphoethanolamine (n-C14:1) + H2O → sn-Glycero-3-phosphoethanolamine + H+ + tetradecenoate (n-C14:1) | cytosol | 3.1.1.5 | ERR2221361.contigs.RAST.CDS.2329 or ERR2221361.contigs.RAST.CDS.1759 | -
Lysophospholipase L1 (2-acylglycerophosphoethanolamine, n-C16:0) | 1-Acyl-sn-glycero-3-phosphoethanolamine (n-C16:0) + H2O → sn-Glycero-3-phosphoethanolamine + H+ + Hexadecanoate (n-C16:0) | cytosol | 3.1.1.5 | ERR2221361.contigs.RAST.CDS.2329 or ERR2221361.contigs.RAST.CDS.1759 | -
Lysophospholipase L1 (2-acylglycerophosphoethanolamine, n-C16:1) | 1-Acyl-sn-glycero-3-phosphoethanolamine (n-C16:1) + H2O → sn-Glycero-3-phosphoethanolamine + H+ + Hexadecenoate (n-C16:1) | cytosol | 3.1.1.5 | ERR2221361.contigs.RAST.CDS.1759 or ERR2221361.contigs.RAST.CDS.2329 | -
Lysophospholipase L1 (2-acylglycerophosphoethanolamine, n-C18:0) | 1-Acyl-sn-glycero-3-phosphoethanolamine (n-C18:0) + H2O → sn-Glycero-3-phosphoethanolamine + H+ + octadecanoate (n-C18:0) | cytosol | 3.1.1.5 | ERR2221361.contigs.RAST.CDS.1759 or ERR2221361.contigs.RAST.CDS.2329 | -
Lysophospholipase L1 (2-acylglycerophosphoethanolamine, n-C18:1) | 1-Acyl-sn-glycero-3-phosphoethanolamine (n-C18:1) + H2O → sn-Glycero-3-phosphoethanolamine + H+ + octadecenoate (n-C18:1) | cytosol | 3.1.1.5 | ERR2221361.contigs.RAST.CDS.2329 or ERR2221361.contigs.RAST.CDS.1759 | -
Lysophospholipase L1 (2-acylglycerophosphoglycerol, n-C12:0) | 1-Acyl-sn-glycero-3-phosphoglycerol (n-C12:0) + H2O → laurate + Glycerophosphoglycerol + H+ | cytosol | 3.1.1.5 | ERR2221361.contigs.RAST.CDS.1759 or ERR2221361.contigs.RAST.CDS.2329 | -
Glycerophosphodiester phosphodiesterase (Glycerophosphoglycerol) | Glycerophosphoglycerol + H2O → Glycerol 3-phosphate + Glycerol + H+ | cytosol | 3.1.4.46 | ERR2221361.contigs.RAST.CDS.3182 | -
Lysophospholipase L1 (2-acylglycerophosphoglycerol, n-C14:0) | 1-Acyl-sn-glycero-3-phosphoglycerol (n-C14:0) + H2O → Glycerophosphoglycerol + H+ + tetradecanoate (n-C14:0) | cytosol | 3.1.1.5 | ERR2221361.contigs.RAST.CDS.2329 or ERR2221361.contigs.RAST.CDS.1759 | -
Lysophospholipase L1 (2-acylglycerophosphoglycerol, n-C14:1) | 1-Acyl-sn-glycero-3-phosphoglycerol (n-C14:1) + H2O → Glycerophosphoglycerol + H+ + tetradecenoate (n-C14:1) | cytosol | 3.1.1.5 | ERR2221361.contigs.RAST.CDS.2329 or ERR2221361.contigs.RAST.CDS.1759 | -
Lysophospholipase L1 (2-acylglycerophosphoglycerol, n-C16:0) | 1-Acyl-sn-glycero-3-phosphoglycerol (n-C16:0) + H2O → Glycerophosphoglycerol + H+ + Hexadecanoate (n-C16:0) | cytosol | 3.1.1.5 | ERR2221361.contigs.RAST.CDS.1759 or ERR2221361.contigs.RAST.CDS.2329 | -
Lysophospholipase L1 (2-acylglycerophosphoglycerol, n-C16:1) | 1-Acyl-sn-glycero-3-phosphoglycerol (n-C16:1) + H2O → Glycerophosphoglycerol + H+ + Hexadecenoate (n-C16:1) | cytosol | 3.1.1.5 | ERR2221361.contigs.RAST.CDS.1759 or ERR2221361.contigs.RAST.CDS.2329 | -
Lysophospholipase L1 (2-acylglycerophosphoglycerol, n-C18:0) | 1-Acyl-sn-glycero-3-phosphoglycerol (n-C18:0) + H2O → Glycerophosphoglycerol + H+ + octadecanoate (n-C18:0) | cytosol | 3.1.1.5 | ERR2221361.contigs.RAST.CDS.1759 or ERR2221361.contigs.RAST.CDS.2329 | -
Lysophospholipase L1 (2-acylglycerophosphoglycerol, n-C18:1) | 1-Acyl-sn-glycero-3-phosphoglycerol (n-C18:1) + H2O → Glycerophosphoglycerol + H+ + octadecenoate (n-C18:1) | cytosol | 3.1.1.5 | ERR2221361.contigs.RAST.CDS.1759 or ERR2221361.contigs.RAST.CDS.2329 | -
Lysophospholipase L2 (2-acylglycerophosphotidate, n-C12:0) | 2-dodecanoyl-sn-glycerol 3-phosphate + H2O → laurate + Glycerol 3-phosphate + 2 H+ | cytosol | 3.1.1.5 | ERR2221361.contigs.RAST.CDS.2329 or ERR2221361.contigs.RAST.CDS.1759 | -
Lysophospholipase L2 (2-acylglycerophosphotidate, n-C14:0) | 2-tetradecanoyl-sn-glycerol 3-phosphate + H2O → Glycerol 3-phosphate + 2 H+ + tetradecanoate (n-C14:0) | cytosol | 3.1.1.5 | ERR2221361.contigs.RAST.CDS.1759 or ERR2221361.contigs.RAST.CDS.2329 | -
Lysophospholipase L2 (2-acylglycerophosphotidate, n-C14:1) | 2-tetradec-7-enoyl-sn-glycerol 3-phosphate + H2O → Glycerol 3-phosphate + 2 H+ + tetradecenoate (n-C14:1) | cytosol | 3.1.1.5 | ERR2221361.contigs.RAST.CDS.1759 or ERR2221361.contigs.RAST.CDS.2329 | -
Lysophospholipase L2 (2-acylglycerophosphotidate, n-C16:0) | 2-hexadecanoyl-sn-glycerol 3-phosphate + H2O → Glycerol 3-phosphate + 2 H+ + Hexadecanoate (n-C16:0) | cytosol | 3.1.1.5 | ERR2221361.contigs.RAST.CDS.1759 or ERR2221361.contigs.RAST.CDS.2329 | -
Lysophospholipase L2 (2-acylglycerophosphotidate, n-C16:1) | 2-hexadec-9-enoyl-sn-glycerol 3-phosphate + H2O → Glycerol 3-phosphate + 2 H+ + Hexadecenoate (n-C16:1) | cytosol | 3.1.1.5 | ERR2221361.contigs.RAST.CDS.2329 or ERR2221361.contigs.RAST.CDS.1759 | -
Lysophospholipase L2 (2-acylglycerophosphotidate, n-C18:0) | 2-octadecanoyl-sn-glycerol 3-phosphate + H2O → Glycerol 3-phosphate + 2 H+ + octadecanoate (n-C18:0) | cytosol | 3.1.1.5 | ERR2221361.contigs.RAST.CDS.2329 or ERR2221361.contigs.RAST.CDS.1759 | -
Lysophospholipase L2 (2-acylglycerophosphotidate, n-C18:1) | 2-octadec-11-enoyl-sn-glycerol 3-phosphate + H2O → Glycerol 3-phosphate + 2 H+ + octadecenoate (n-C18:1) | cytosol | 3.1.1.5 | ERR2221361.contigs.RAST.CDS.1759 or ERR2221361.contigs.RAST.CDS.2329 | -
Lysophospholipase L2 (2-acylglycerophosphoethanolamine, n-C12:0) | 2-Acyl-sn-glycero-3-phosphoethanolamine (n-C12:0) + H2O → laurate + sn-Glycero-3-phosphoethanolamine + H+ | cytosol | 3.1.1.5 | ERR2221361.contigs.RAST.CDS.1759 or ERR2221361.contigs.RAST.CDS.2329 | -
Lysophospholipase L2 (2-acylglycerophosphoethanolamine, n-C14:0) | 2-Acyl-sn-glycero-3-phosphoethanolamine (n-C14:0) + H2O → sn-Glycero-3-phosphoethanolamine + H+ + tetradecanoate (n-C14:0) | cytosol | 3.1.1.5 | ERR2221361.contigs.RAST.CDS.2329 or ERR2221361.contigs.RAST.CDS.1759 | -
Lysophospholipase L2 (2-acylglycerophosphoethanolamine, n-C14:1) | 2-Acyl-sn-glycero-3-phosphoethanolamine (n-C14:1) + H2O → sn-Glycero-3-phosphoethanolamine + H+ + tetradecenoate (n-C14:1) | cytosol | 3.1.1.5 | ERR2221361.contigs.RAST.CDS.2329 or ERR2221361.contigs.RAST.CDS.1759 | -
Lysophospholipase L2 (2-acylglycerophosphoethanolamine, n-C16:0) | 2-Acyl-sn-glycero-3-phosphoethanolamine (n-C16:0) + H2O → sn-Glycero-3-phosphoethanolamine + H+ + Hexadecanoate (n-C16:0) | cytosol | 3.1.1.5 | ERR2221361.contigs.RAST.CDS.2329 or ERR2221361.contigs.RAST.CDS.1759 | -
Lysophospholipase L2 (2-acylglycerophosphoethanolamine, n-C16:1) | 2-Acyl-sn-glycero-3-phosphoethanolamine (n-C16:1) + H2O → sn-Glycero-3-phosphoethanolamine + H+ + Hexadecenoate (n-C16:1) | cytosol | 3.1.1.5 | ERR2221361.contigs.RAST.CDS.2329 or ERR2221361.contigs.RAST.CDS.1759 | -
Lysophospholipase L2 (2-acylglycerophosphoethanolamine, n-C18:0) | 2-Acyl-sn-glycero-3-phosphoethanolamine (n-C18:0) + H2O → sn-Glycero-3-phosphoethanolamine + H+ + octadecanoate (n-C18:0) | cytosol | 3.1.1.5 | ERR2221361.contigs.RAST.CDS.2329 or ERR2221361.contigs.RAST.CDS.1759 | -
Lysophospholipase L2 (2-acylglycerophosphoethanolamine, n-C18:1) | 2-Acyl-sn-glycero-3-phosphoethanolamine (n-C18:1) + H2O → sn-Glycero-3-phosphoethanolamine + H+ + octadecenoate (n-C18:1) | cytosol | 3.1.1.5 | ERR2221361.contigs.RAST.CDS.1759 or ERR2221361.contigs.RAST.CDS.2329 | -
Lysophospholipase L2 (2-acylglycerophosphoglycerol, n-C12:0) | 2-Acyl-sn-glycero-3-phosphoglycerol (n-C12:0) + H2O → laurate + Glycerophosphoglycerol + H+ | cytosol | 3.1.1.5 | ERR2221361.contigs.RAST.CDS.2329 or ERR2221361.contigs.RAST.CDS.1759 | -
Lysophospholipase L2 (2-acylglycerophosphoglycerol, n-C14:0) | 2-Acyl-sn-glycero-3-phosphoglycerol (n-C14:0) + H2O → Glycerophosphoglycerol + H+ + tetradecanoate (n-C14:0) | cytosol | 3.1.1.5 | ERR2221361.contigs.RAST.CDS.1759 or ERR2221361.contigs.RAST.CDS.2329 | -
Lysophospholipase L2 (2-acylglycerophosphoglycerol, n-C14:1) | 2-Acyl-sn-glycero-3-phosphoglycerol (n-C14:1) + H2O → Glycerophosphoglycerol + H+ + tetradecenoate (n-C14:1) | cytosol | 3.1.1.5 | ERR2221361.contigs.RAST.CDS.2329 or ERR2221361.contigs.RAST.CDS.1759 | -
Lysophospholipase L2 (2-acylglycerophosphoglycerol, n-C16:0) | 2-Acyl-sn-glycero-3-phosphoglycerol (n-C16:0) + H2O → Glycerophosphoglycerol + H+ + Hexadecanoate (n-C16:0) | cytosol | 3.1.1.5 | ERR2221361.contigs.RAST.CDS.2329 or ERR2221361.contigs.RAST.CDS.1759 | -
Lysophospholipase L2 (2-acylglycerophosphoglycerol, n-C16:1) | 2-Acyl-sn-glycero-3-phosphoglycerol (n-C16:1) + H2O → Glycerophosphoglycerol + H+ + Hexadecenoate (n-C16:1) | cytosol | 3.1.1.5 | ERR2221361.contigs.RAST.CDS.1759 or ERR2221361.contigs.RAST.CDS.2329 | -
Lysophospholipase L2 (2-acylglycerophosphoglycerol, n-C18:0) | 2-Acyl-sn-glycero-3-phosphoglycerol (n-C18:0) + H2O → Glycerophosphoglycerol + H+ + octadecanoate (n-C18:0) | cytosol | 3.1.1.5 | ERR2221361.contigs.RAST.CDS.1759 or ERR2221361.contigs.RAST.CDS.2329 | -
Lysophospholipase L2 (2-acylglycerophosphoglycerol, n-C18:1) | 2-Acyl-sn-glycero-3-phosphoglycerol (n-C18:1) + H2O → Glycerophosphoglycerol + H+ + octadecenoate (n-C18:1) | cytosol | 3.1.1.5 | ERR2221361.contigs.RAST.CDS.2329 or ERR2221361.contigs.RAST.CDS.1759 | -

Subsystem: Glycerophospholipid metabolism